# Fatty acid metabolism - Lactobacillus panisapium
KEGG pathway lpai01212
Organism: Lactobacillus panisapium (Prokaryotes > Bacteria > Bacilli > Lactobacillus)
The steps and any description are KEGG's general ones. This genome's genes are matched to them by orthology.
Class: Pathway map

Fatty acid biosynthesis, elongation (module M00083, complete in this genome)
Step 1: Acetyl-[acyl-carrier protein] + Malonyl-[acyl-carrier protein] => Acetoacetyl-[acp]. Acetyl-[acyl-carrier protein] + Malonyl-[acyl-carrier protein] <=> Acetoacetyl-[acp] + CO2 + Acyl-carrier protein (R04355, EC 2.3.1.179). Catalysed by 3-oxoacyl-[acyl-carrier-protein] synthase II: fabF (GYM71_08425).
Step 2: Acetoacetyl-[acp] => (3R)-3-Hydroxybutanoyl-[acyl-carrier protein]. (3R)-3-Hydroxybutanoyl-[acyl-carrier protein] + NADP+ <=> Acetoacetyl-[acp] + NADPH + H+ (R04533, EC 1.1.1.100). Catalysed by 3-oxoacyl-[acyl-carrier protein] reductase: GYM71_03620, fabG (GYM71_08430).
Step 3: (3R)-3-Hydroxybutanoyl-[acyl-carrier protein] => But-2-enoyl-[acyl-carrier protein]. (3R)-3-Hydroxybutanoyl-[acyl-carrier protein] <=> But-2-enoyl-[acyl-carrier protein] + H2O (R04428, EC 4.2.1.59). Catalysed by 3-hydroxyacyl-[acyl-carrier-protein] dehydratase: fabZ (GYM71_08415).
Step 4: But-2-enoyl-[acyl-carrier protein] => Butyryl-[acp]. Butyryl-[acp] + NAD+ <=> But-2-enoyl-[acyl-carrier protein] + NADH + H+ (R04429, EC 1.3.1.9). Catalysed by enoyl-[acyl-carrier protein] reductase II: fabK (GYM71_08440).
Step 5: Butyryl-[acp] + Malonyl-[acyl-carrier protein] => 3-Oxohexanoyl-[acp]. Butyryl-[acp] + Malonyl-[acyl-carrier protein] <=> 3-Oxohexanoyl-[acp] + CO2 + Acyl-carrier protein (R04952, EC 2.3.1.179). Catalysed by 3-oxoacyl-[acyl-carrier-protein] synthase II: fabF.
Step 6: 3-Oxohexanoyl-[acp] => (3R)-3-Hydroxyhexanoyl-[acyl-carrier protein]. (3R)-3-Hydroxyhexanoyl-[acyl-carrier protein] + NADP+ <=> 3-Oxohexanoyl-[acp] + NADPH + H+ (R04953, EC 1.1.1.100). Catalysed by 3-oxoacyl-[acyl-carrier protein] reductase: GYM71_03620, fabG.
Step 7: (3R)-3-Hydroxyhexanoyl-[acyl-carrier protein] => trans-Hex-2-enoyl-[acp]. (3R)-3-Hydroxyhexanoyl-[acyl-carrier protein] <=> trans-Hex-2-enoyl-[acp] + H2O (R04954, EC 4.2.1.59). Catalysed by 3-hydroxyacyl-[acyl-carrier-protein] dehydratase: fabZ.
Step 8: trans-Hex-2-enoyl-[acp] => Hexanoyl-[acp]. Hexanoyl-[acp] + NAD+ <=> trans-Hex-2-enoyl-[acp] + NADH + H+ (R04955, EC 1.3.1.9). Catalysed by enoyl-[acyl-carrier protein] reductase II: fabK.
Step 9: Hexanoyl-[acp] + Malonyl-[acyl-carrier protein] => 3-Oxooctanoyl-[acp]. Hexanoyl-[acp] + Malonyl-[acyl-carrier protein] <=> 3-Oxooctanoyl-[acp] + CO2 + Acyl-carrier protein (R04957, EC 2.3.1.179). Catalysed by 3-oxoacyl-[acyl-carrier-protein] synthase II: fabF.
Step 10: 3-Oxooctanoyl-[acp] => (3R)-3-Hydroxyoctanoyl-[acyl-carrier protein]. (3R)-3-Hydroxyoctanoyl-[acyl-carrier protein] + NADP+ <=> 3-Oxooctanoyl-[acp] + NADPH + H+ (R04536, EC 1.1.1.100). Catalysed by 3-oxoacyl-[acyl-carrier protein] reductase: GYM71_03620, fabG.
Step 11: (3R)-3-Hydroxyoctanoyl-[acyl-carrier protein] => trans-Oct-2-enoyl-[acp]. (3R)-3-Hydroxyoctanoyl-[acyl-carrier protein] <=> trans-Oct-2-enoyl-[acp] + H2O (R04537, EC 4.2.1.59). Catalysed by 3-hydroxyacyl-[acyl-carrier-protein] dehydratase: fabZ.
Step 12: trans-Oct-2-enoyl-[acp] => Octanoyl-[acp]. Octanoyl-[acp] + NAD+ <=> trans-Oct-2-enoyl-[acp] + NADH + H+ (R04958, EC 1.3.1.9). Catalysed by enoyl-[acyl-carrier protein] reductase II: fabK.
Step 13: Octanoyl-[acp] + Malonyl-[acyl-carrier protein] => 3-Oxodecanoyl-[acp]. Octanoyl-[acp] + Malonyl-[acyl-carrier protein] <=> 3-Oxodecanoyl-[acp] + CO2 + Acyl-carrier protein (R04960, EC 2.3.1.179). Catalysed by 3-oxoacyl-[acyl-carrier-protein] synthase II: fabF.
Step 14: 3-Oxodecanoyl-[acp] => (3R)-3-Hydroxydecanoyl-[acyl-carrier protein]. (3R)-3-Hydroxydecanoyl-[acyl-carrier protein] + NADP+ <=> 3-Oxodecanoyl-[acp] + NADPH (R04534, EC 1.1.1.100). Catalysed by 3-oxoacyl-[acyl-carrier protein] reductase: GYM71_03620, fabG.
Step 15: (3R)-3-Hydroxydecanoyl-[acyl-carrier protein] => trans-Dec-2-enoyl-[acp]. (3R)-3-Hydroxydecanoyl-[acyl-carrier protein] <=> trans-Dec-2-enoyl-[acp] + H2O (R04535, EC 4.2.1.59). Catalysed by 3-hydroxyacyl-[acyl-carrier-protein] dehydratase: fabZ.
Step 16: trans-Dec-2-enoyl-[acp] => Decanoyl-[acp]. Decanoyl-[acp] + NAD+ <=> trans-Dec-2-enoyl-[acp] + NADH + H+ (R04961, EC 1.3.1.9). Catalysed by enoyl-[acyl-carrier protein] reductase II: fabK.
Step 17: Decanoyl-[acp] + Malonyl-[acyl-carrier protein] => 3-Oxododecanoyl-[acp]. Decanoyl-[acp] + Malonyl-[acyl-carrier protein] <=> 3-Oxododecanoyl-[acp] + CO2 + Acyl-carrier protein (R04963, EC 2.3.1.179). Catalysed by 3-oxoacyl-[acyl-carrier-protein] synthase II: fabF.
Step 18: 3-Oxododecanoyl-[acp] => (3R)-3-Hydroxydodecanoyl-[acyl-carrier protein]. (3R)-3-Hydroxydodecanoyl-[acyl-carrier protein] + NADP+ <=> 3-Oxododecanoyl-[acp] + NADPH + H+ (R04964, EC 1.1.1.100). Catalysed by 3-oxoacyl-[acyl-carrier protein] reductase: GYM71_03620, fabG.
Step 19: (3R)-3-Hydroxydodecanoyl-[acyl-carrier protein] => trans-Dodec-2-enoyl-[acp]. (3R)-3-Hydroxydodecanoyl-[acyl-carrier protein] <=> trans-Dodec-2-enoyl-[acp] + H2O (R04965, EC 4.2.1.59). Catalysed by 3-hydroxyacyl-[acyl-carrier-protein] dehydratase: fabZ.
Step 20: trans-Dodec-2-enoyl-[acp] => Dodecanoyl-[acyl-carrier protein]. Dodecanoyl-[acyl-carrier protein] + NAD+ <=> trans-Dodec-2-enoyl-[acp] + NADH + H+ (R04724, EC 1.3.1.9). Catalysed by enoyl-[acyl-carrier protein] reductase II: fabK.
Step 21: Dodecanoyl-[acyl-carrier protein] + Malonyl-[acyl-carrier protein] => 3-Oxotetradecanoyl-[acp]. Dodecanoyl-[acyl-carrier protein] + Malonyl-[acyl-carrier protein] <=> 3-Oxotetradecanoyl-[acp] + CO2 + Acyl-carrier protein (R04726, EC 2.3.1.179). Catalysed by 3-oxoacyl-[acyl-carrier-protein] synthase II: fabF.
Step 22: 3-Oxotetradecanoyl-[acp] => (3R)-3-Hydroxytetradecanoyl-[acyl-carrier protein]. (3R)-3-Hydroxytetradecanoyl-[acyl-carrier protein] + NADP+ <=> 3-Oxotetradecanoyl-[acp] + NADPH + H+ (R04566, EC 1.1.1.100). Catalysed by 3-oxoacyl-[acyl-carrier protein] reductase: GYM71_03620, fabG.
Step 23: (3R)-3-Hydroxytetradecanoyl-[acyl-carrier protein] => trans-Tetradec-2-enoyl-[acp]. (3R)-3-Hydroxytetradecanoyl-[acyl-carrier protein] <=> trans-Tetradec-2-enoyl-[acp] + H2O (R04568, EC 4.2.1.59). Catalysed by 3-hydroxyacyl-[acyl-carrier-protein] dehydratase: fabZ.
Step 24: trans-Tetradec-2-enoyl-[acp] => Tetradecanoyl-[acp]. Tetradecanoyl-[acp] + NAD+ <=> trans-Tetradec-2-enoyl-[acp] + NADH + H+ (R04966, EC 1.3.1.9). Catalysed by enoyl-[acyl-carrier protein] reductase II: fabK.
Step 25: Tetradecanoyl-[acp] + Malonyl-[acyl-carrier protein] => 3-Oxohexadecanoyl-[acp]. Tetradecanoyl-[acp] + Malonyl-[acyl-carrier protein] <=> 3-Oxohexadecanoyl-[acp] + CO2 + Acyl-carrier protein (R04968, EC 2.3.1.179). Catalysed by 3-oxoacyl-[acyl-carrier-protein] synthase II: fabF.
Step 26: 3-Oxohexadecanoyl-[acp] => (3R)-3-Hydroxypalmitoyl-[acyl-carrier protein]. (3R)-3-Hydroxypalmitoyl-[acyl-carrier protein] + NADP+ <=> 3-Oxohexadecanoyl-[acp] + NADPH + H+ (R04543, EC 1.1.1.100). Catalysed by 3-oxoacyl-[acyl-carrier protein] reductase: GYM71_03620, fabG.
Step 27: (3R)-3-Hydroxypalmitoyl-[acyl-carrier protein] => trans-Hexadec-2-enoyl-[acp]. (3R)-3-Hydroxypalmitoyl-[acyl-carrier protein] <=> trans-Hexadec-2-enoyl-[acp] + H2O (R04544, EC 4.2.1.59). Catalysed by 3-hydroxyacyl-[acyl-carrier-protein] dehydratase: fabZ.
Step 28: trans-Hexadec-2-enoyl-[acp] => Hexadecanoyl-[acp]. Hexadecanoyl-[acp] + NAD+ <=> trans-Hexadec-2-enoyl-[acp] + NADH + H+ (R04969, EC 1.3.1.9). Catalysed by enoyl-[acyl-carrier protein] reductase II: fabK.

Fatty acid biosynthesis, initiation (module M00082, complete in this genome)
Step 1: Acetyl-CoA => Malonyl-CoA. ATP + Acetyl-CoA + HCO3- <=> ADP + Orthophosphate + Malonyl-CoA (R00742, EC 6.4.1.2). Catalysed by acetyl-CoA carboxylase, biotin carboxylase subunit: GYM71_08410; acetyl-CoA carboxylase carboxyl transferase subunit alpha: GYM71_08400; acetyl-CoA carboxylase carboxyl transferase subunit beta: GYM71_08405; acetyl-CoA carboxylase biotin carboxyl carrier protein: accB (GYM71_08420).
Step 2: Malonyl-CoA => Malonyl-[acyl-carrier protein]. Malonyl-CoA + Acyl-carrier protein <=> CoA + Malonyl-[acyl-carrier protein] (R01626, EC 2.3.1.39). Catalysed by [acyl-carrier-protein] S-malonyltransferase: GYM71_08435.
Step 3: From the substrate of step 1: Acetyl-CoA => Acetyl-[acyl-carrier protein]. Reaction R01624. No gene is listed for this step.
Step 4: Acetyl-[acyl-carrier protein] + Malonyl-[acyl-carrier protein] => Acetoacetyl-[acp]. Reaction R04355 (fabF), as in step 1 of module M00083.
* Alternative to steps 3-4: Acetyl-CoA + Malonyl-[acyl-carrier protein] => Acetoacetyl-[acp]. Acetyl-CoA + Malonyl-[acyl-carrier protein] <=> Acetoacetyl-[acp] + CoA + CO2 (R10707, EC 2.3.1.180). Catalysed by 3-oxoacyl-[acyl-carrier-protein] synthase III: GYM71_08450.

Further reactions
* Hexanoyl-CoA => trans-Hex-2-enoyl-CoA. Hexanoyl-CoA + FAD <=> trans-Hex-2-enoyl-CoA + FADH2 (R04751, EC 1.3.8.1). Catalysed by butyryl-CoA dehydrogenase: GYM71_00595.
* 3-Oxohexanoyl-CoA <=> Butanoyl-CoA + Acetyl-CoA. Acetyl-CoA + Butanoyl-CoA <=> CoA + 3-Oxohexanoyl-CoA (R01177, EC 2.3.1.9). Catalysed by acetyl-CoA C-acetyltransferase: GYM71_03465.
* Butanoyl-CoA <=> Crotonoyl-CoA. Butanoyl-CoA + FAD <=> FADH2 + Crotonoyl-CoA (R01175, EC 1.3.8.1). Catalysed by butyryl-CoA dehydrogenase: GYM71_00595.
* Acetoacetyl-CoA <=> Acetyl-CoA. 2 Acetyl-CoA <=> CoA + Acetoacetyl-CoA (R00238, EC 2.3.1.9). Catalysed by acetyl-CoA C-acetyltransferase: GYM71_03465.
* Hexadecanoyl-[acp] => 3-Oxostearoyl-[acp]. Hexadecanoyl-[acp] + Malonyl-[acyl-carrier protein] <=> 3-Oxostearoyl-[acp] + Acyl-carrier protein + CO2 (R07762, EC 2.3.1.179). Catalysed by 3-oxoacyl-[acyl-carrier-protein] synthase II: fabF.
* 3-Oxostearoyl-[acp] => (3R)-3-Hydroxyoctadecanoyl-[acyl-carrier protein]. 3-Oxostearoyl-[acp] + NADPH + H+ <=> (3R)-3-Hydroxyoctadecanoyl-[acyl-carrier protein] + NADP+ (R07763, EC 1.1.1.100). Catalysed by 3-oxoacyl-[acyl-carrier protein] reductase: GYM71_03620, fabG.
* (3R)-3-Hydroxyoctadecanoyl-[acyl-carrier protein] => (2E)-Octadecenoyl-[acp]. (3R)-3-Hydroxyoctadecanoyl-[acyl-carrier protein] <=> (2E)-Octadecenoyl-[acp] + H2O (R07764, EC 2.3.1.-, 4.2.1.-). Catalysed by 3-hydroxyacyl-[acyl-carrier-protein] dehydratase: fabZ.
* (2E)-Octadecenoyl-[acp] => Octadecanoyl-[acyl-carrier protein]. (2E)-Octadecenoyl-[acp] + NADH + H+ <=> Octadecanoyl-[acyl-carrier protein] + NAD+ (R07765, EC 1.3.1.9). Catalysed by enoyl-[acyl-carrier protein] reductase II: fabK.

Modules complete in this genome
* Fatty acid biosynthesis, initiation (M00082)
* Fatty acid biosynthesis, elongation (M00083)
